Sterol Metabolism in Saccharomyces cerevisiae S288C
Subsystem of iMM904 (areias03/tmCOM), a genome-scale metabolic model of Saccharomyces cerevisiae S288C. It holds 49 reactions and 32 genes.

reaction | equation | compartment | EC | gene rule | PMID
LANOSTESTH_SCe: lanosterol ester hydrolase yeast specific extracellular | 0.01 lanosterol ester yeast specific + H2O -> 0.02 Hexadecanoate n C160 + 0.01 Lanosterol + 0.655 Hexadecenoate n C161 + H + 0.01 hexacosanoate n C260 + 0.27 octadecenoate n C181 + 0.03 octadecanoate n C180 + 0.015 tetradecanoate n C140 | extracellular space | - | YEH2 | -
ZYMSTESTH_SCe: zymosterol ester hydrolase yeast specific extracellular | 0.01 zymosterol ester yeast specific + H2O -> 0.02 Hexadecanoate n C160 + 0.655 Hexadecenoate n C161 + H + 0.01 hexacosanoate n C260 + 0.27 octadecenoate n C181 + 0.03 octadecanoate n C180 + 0.01 zymosterol + 0.015 tetradecanoate n C140 | extracellular space | - | YEH2 | -
MEVK3: mevalonate kinase gtp | R Mevalonate + GTP -> GDP + H + R 5 Phosphomevalonate | cytosol | 2.7.1.36 | ERG12 | -
PMEVK: phosphomevalonate kinase | ATP + R 5 Phosphomevalonate -> R 5 Diphosphomevalonate + ADP | cytosol | 2.7.4.2 | ERG8 | -
DPMVD: diphosphomevalonate decarboxylase | ATP + R 5 Diphosphomevalonate -> Isopentenyl diphosphate + CO2 + Phosphate + ADP | cytosol | 4.1.1.33 | MVD1 | -
GRTT: geranyltranstransferase | Isopentenyl diphosphate + Geranyl diphosphate -> Farnesyl diphosphate + Diphosphate | cytosol | 2.5.1.10 | ERG20 | -
SQLS: Squalene synthase | 2 Farnesyl diphosphate + H + Nicotinamide adenine dinucleotide phosphate reduced -> NADP+ + 2 Diphosphate + Squalene | cytosol | 2.5.1.21 | ERG9 | -
FRTT: farnesyltranstransferase | Farnesyl diphosphate + Isopentenyl diphosphate -> Diphosphate + Geranylgeranyl diphosphate | cytosol | 2.5.1.29 | BTS1 | -
DMATT: dimethylallyltranstransferase | Isopentenyl diphosphate + Dimethylallyl diphosphate -> Diphosphate + Geranyl diphosphate | cytosol | 2.5.1.1 | ERG20 | -
IPDDI: isopentenyl diphosphate D isomerase | Isopentenyl diphosphate <-> Dimethylallyl diphosphate | cytosol | 5.3.3.2 | IDI1 | -
MEVK2: mevalonate kinase ctp | R Mevalonate + CTP -> H + R 5 Phosphomevalonate + CDP | cytosol | 2.7.1.36 | ERG12 | -
MEVK4: mevalonate kinase utp | UTP + R Mevalonate -> H + R 5 Phosphomevalonate + UDP | cytosol | 2.7.1.36 | ERG12 | -
MEVK1: mevalonate kinase atp | R Mevalonate + ATP -> H + R 5 Phosphomevalonate + ADP | cytosol | 2.7.1.36 | ERG12 | -
HMGCOAR: Hydroxymethylglutaryl CoA reductase | 2 NADP+ + R Mevalonate + CoA <-> 2 H + 2 Nicotinamide adenine dinucleotide phosphate reduced + Hydroxymethylglutaryl CoA | cytosol | 1.1.1.34 | HMG2 or HMG1 | -
HMGCOAS: Hydroxymethylglutaryl CoA synthase | H + CoA + Hydroxymethylglutaryl CoA <-> Acetoacetyl CoA + H2O + Acetyl CoA | cytosol | 4.1.3.5 | ERG13 | -
HMGCOASm: Hydroxymethylglutaryl CoA synthase mitochondrial | CoA + Hydroxymethylglutaryl CoA + H <-> Acetyl CoA + Acetoacetyl CoA + H2O | mitochondria | 4.1.3.5 | ERG13 | -
FECOSTESTH_SCe: fecosterol ester hydrolase yeast specific extracellular | 0.01 fecosterol ester yeast specific + H2O -> 0.02 Hexadecanoate n C160 + 0.655 Hexadecenoate n C161 + H + 0.01 hexacosanoate n C260 + 0.27 octadecenoate n C181 + 0.03 octadecanoate n C180 + 0.01 fecosterol + 0.015 tetradecanoate n C140 | extracellular space | - | YEH2 | -
ERGSTESTH_SCe: ergosterol ester hydrolase yeast specific extracellular | H2O + 0.01 ergosterol ester yeast specific -> 0.02 Hexadecanoate n C160 + 0.655 Hexadecenoate n C161 + H + 0.01 hexacosanoate n C260 + 0.27 octadecenoate n C181 + 0.03 octadecanoate n C180 + 0.01 Ergosterol + 0.015 tetradecanoate n C140 | extracellular space | - | YEH2 | -
LNSTLS: lanosterol synthase | S Squalene 2 3 epoxide -> Lanosterol | cytosol | 5.4.99.7 | ERG7 | -
LNS14DM: cytochrome P450 lanosterol 14 alpha demethylase NADP | 2 H + Lanosterol + 3 Nicotinamide adenine dinucleotide phosphate reduced + 3 O2 -> 3 NADP+ + Formate + 4 H2O + 4 4 dimethylcholesta 8 14 24 trienol | cytosol | 1.14.14.1 | ERG11 and NCP1 | -
C14STR: C 14 sterol reductase | H + Nicotinamide adenine dinucleotide phosphate reduced + 4 4 dimethylcholesta 8 14 24 trienol -> NADP+ + 4 4 dimethylzymosterol | cytosol | - | ERG24 | -
C4STMO1: C 4 sterol methyl oxidase 4 4 dimethylzymosterol | 3 H + 3 Nicotinamide adenine dinucleotide phosphate reduced + 4 4 dimethylzymosterol + 3 O2 -> 3 NADP+ + 4 Methylzymosterol intermediate 1 + 4 H2O | cytosol | - | ERG25 | -
C3STDH1: C 3 sterol dehydrogenase 4 methylzymosterol | 4 Methylzymosterol intermediate 1 + NAD+ -> 4 Methylzymosterol intermediate 2 + H + Nicotinamide adenine dinucleotide reduced + CO2 | cytosol | 5.3.3.1 | ERG26 | -
C3STKR1: C 3 sterol keto reductase 4 methylzymosterol | 4 Methylzymosterol intermediate 2 + H + Nicotinamide adenine dinucleotide phosphate reduced -> NADP+ + 4 methylzymosterol | cytosol | 1.1.1.270 | ERG27 | -
C4STMO2: C 4 sterol methyl oxidase 4 methylzymosterol | 3 H + 3 Nicotinamide adenine dinucleotide phosphate reduced + 3 O2 + 4 methylzymosterol -> 3 NADP+ + 4 H2O + zymosterol intermediate 1 | cytosol | - | ERG25 | -
C3STDH2: C 3 sterol dehydrogenase zymosterol | NAD+ + zymosterol intermediate 1 -> H + Nicotinamide adenine dinucleotide reduced + CO2 + zymosterol intermediate 2 | cytosol | 5.3.3.1 | ERG26 | -
C3STKR2: C 3 sterol keto reductase zymosterol | H + Nicotinamide adenine dinucleotide phosphate reduced + zymosterol intermediate 2 -> NADP+ + zymosterol | cytosol | - | ERG27 | -
SAM24MT: S adenosyl methionine delta 24 sterol c methyltransferase | S Adenosyl L methionine + zymosterol -> H + fecosterol + S Adenosyl L homocysteine | cytosol | 2.1.1.41 | ERG6 | -
FECOSTAT_SC: Acyl CoAfecosterol acyltransferase yeast specific | 0.655 Hexadecenoyl CoA n C161CoA + 0.02 Palmitoyl CoA n C160CoA + 0.015 Tetradecanoyl CoA n C140CoA + 0.27 Octadecenoyl CoA n C181CoA + 0.01 fecosterol + 0.03 Stearoyl CoA n C180CoA + 0.01 Hexacosanoyl CoA n C260CoA -> CoA + 0.01 fecosterol ester yeast specific | cytosol | - | ARE1 | -
FECOSTESTH_SC: fecosterol ester hydrolase yeast specific | 0.01 fecosterol ester yeast specific + H2O -> 0.655 Hexadecenoate n C161 + 0.02 Hexadecanoate n C160 + H + 0.01 hexacosanoate n C260 + 0.03 octadecanoate n C180 + 0.01 fecosterol + 0.27 octadecenoate n C181 + 0.015 tetradecanoate n C140 | cytosol | - | TGL1 or YEH1 | -
C8STI: C 8 sterol isomerase | fecosterol -> episterol | cytosol | - | ERG2 | -
C5STDS: C 5 sterol desaturase | H + Nicotinamide adenine dinucleotide phosphate reduced + episterol + O2 -> NADP+ + ergosta 5 7 24 28 trienol + 2 H2O | cytosol | - | ERG3 | -
C22STDSx: C 22 sterol desaturase NAD | H + ergosta 5 7 24 28 trienol + Nicotinamide adenine dinucleotide reduced + O2 -> NAD+ + 2 H2O + Ergosta 5 7 22 24 28 tetraen 3beta ol | cytosol | - | (CBR1 and ERG5 and CYB5) or (MCR1 and ERG5 and CYB5) | -
C22STDS: C 22 sterol desaturase NADP | H + Nicotinamide adenine dinucleotide phosphate reduced + ergosta 5 7 24 28 trienol + O2 -> NADP+ + 2 H2O + Ergosta 5 7 22 24 28 tetraen 3beta ol | cytosol | - | NCP1 and ERG5 | -
EPISTAT_SC: Acyl CoAepisterol acyltransferase yeast specific | 0.655 Hexadecenoyl CoA n C161CoA + 0.02 Palmitoyl CoA n C160CoA + 0.015 Tetradecanoyl CoA n C140CoA + 0.27 Octadecenoyl CoA n C181CoA + 0.01 episterol + 0.03 Stearoyl CoA n C180CoA + 0.01 Hexacosanoyl CoA n C260CoA -> 0.01 episterol ester yeast specific + CoA | cytosol | - | ARE1 | -
EPISTESTH_SC: episterol ester hydrolase yeast specific | 0.01 episterol ester yeast specific + H2O -> 0.655 Hexadecenoate n C161 + 0.02 Hexadecanoate n C160 + H + 0.01 episterol + 0.01 hexacosanoate n C260 + 0.03 octadecanoate n C180 + 0.27 octadecenoate n C181 + 0.015 tetradecanoate n C140 | cytosol | - | TGL1 or YEH1 | -
ZYMSTAT_SC: Acyl CoAzymosterol acyltransferase yeast specific | 0.655 Hexadecenoyl CoA n C161CoA + 0.02 Palmitoyl CoA n C160CoA + 0.015 Tetradecanoyl CoA n C140CoA + 0.27 Octadecenoyl CoA n C181CoA + 0.03 Stearoyl CoA n C180CoA + 0.01 zymosterol + 0.01 Hexacosanoyl CoA n C260CoA -> CoA + 0.01 zymosterol ester yeast specific | cytosol | - | ARE1 | -
ZYMSTESTH_SC: zymosterol ester hydrolase yeast specific | 0.01 zymosterol ester yeast specific + H2O -> 0.655 Hexadecenoate n C161 + 0.02 Hexadecanoate n C160 + H + 0.01 hexacosanoate n C260 + 0.03 octadecanoate n C180 + 0.27 octadecenoate n C181 + 0.01 zymosterol + 0.015 tetradecanoate n C140 | cytosol | - | TGL1 or YEH1 | -
CHLSTI: cholestenol delta isomerase lumped reaction | S Adenosyl L methionine + O2 + zymosterol -> H + 2 H2O + S Adenosyl L homocysteine + Ergosta 5 7 22 24 28 tetraen 3beta ol | cytosol | 5.3.3.5 | - | -
LANOSTAT_SC: Acyl CoAlanosterol acyltransferase yeast specific | 0.655 Hexadecenoyl CoA n C161CoA + 0.01 Lanosterol + 0.02 Palmitoyl CoA n C160CoA + 0.015 Tetradecanoyl CoA n C140CoA + 0.27 Octadecenoyl CoA n C181CoA + 0.03 Stearoyl CoA n C180CoA + 0.01 Hexacosanoyl CoA n C260CoA -> CoA + 0.01 lanosterol ester yeast specific | cytosol | - | ARE1 | -
LANOSTESTH_SC: lanosterol ester hydrolase yeast specific | H2O + 0.01 lanosterol ester yeast specific -> 0.655 Hexadecenoate n C161 + 0.02 Hexadecanoate n C160 + H + 0.01 Lanosterol + 0.01 hexacosanoate n C260 + 0.03 octadecanoate n C180 + 0.27 octadecenoate n C181 + 0.015 tetradecanoate n C140 | cytosol | - | TGL1 or YEH1 | -
LNS14DMx: cytochrome P450 lanosterol 14 alpha demethylase NAD | 2 H + Lanosterol + 3 Nicotinamide adenine dinucleotide reduced + 3 O2 -> 3 NAD+ + Formate + 4 H2O + 4 4 dimethylcholesta 8 14 24 trienol | cytosol | 1.14.14.1 | (ERG11 and CBR1 and CYB5) or (ERG11 and MCR1 and CYB5) | -
EPISTESTH_SCe: episterol ester hydrolase yeast specific extracellular | 0.01 episterol ester yeast specific + H2O -> 0.02 Hexadecanoate n C160 + 0.655 Hexadecenoate n C161 + 0.01 episterol + H + 0.01 hexacosanoate n C260 + 0.27 octadecenoate n C181 + 0.03 octadecanoate n C180 + 0.015 tetradecanoate n C140 | extracellular space | - | YEH2 | -
C24STRer: C s24 sterol reductase endoplamic reticular | Ergosta 5 7 22 24 28 tetraen 3beta ol + H + Nicotinamide adenine dinucleotide phosphate reduced -> NADP+ + Ergosterol | endoplasmic_Reticulum | 1.3.1.71 | ERG4 | -
SQLEr: Squalene epoxidase endoplasmic reticular NADP | H + Nicotinamide adenine dinucleotide phosphate reduced + Squalene + O2 -> NADP+ + S Squalene 2 3 epoxide + H2O | endoplasmic_Reticulum | 1.14.99.7 | ERG1 and NCP1 | -
SQLErx: Squalene epoxidase endoplasmic reticular NAD | H + Nicotinamide adenine dinucleotide reduced + Squalene + O2 -> S Squalene 2 3 epoxide + NAD+ + H2O | endoplasmic_Reticulum | 1.14.99.7 | (ERG1 and CBR1 and CYB5) or (ERG1 and MCR1 and CYB5) | -
ERGSTESTH_SC: ergosterol ester hydrolase yeast specific | 0.01 ergosterol ester yeast specific + H2O -> 0.655 Hexadecenoate n C161 + 0.02 Hexadecanoate n C160 + H + 0.01 hexacosanoate n C260 + 0.03 octadecanoate n C180 + 0.01 Ergosterol + 0.27 octadecenoate n C181 + 0.015 tetradecanoate n C140 | cytosol | - | TGL1 or YEH1 | -
ERGSTGLCT: UDP glucoseergosterol glucosyltransferase | Ergosterol + UDPglucose -> H + ergosterol 3 beta D glucoside + UDP | cytosol | 2.4.1.173 | ATG26 | -
ERGSTAT_SC: Acyl CoAergosterol acyltransferase yeast specific | 0.655 Hexadecenoyl CoA n C161CoA + 0.02 Palmitoyl CoA n C160CoA + 0.015 Tetradecanoyl CoA n C140CoA + 0.27 Octadecenoyl CoA n C181CoA + 0.01 Ergosterol + 0.03 Stearoyl CoA n C180CoA + 0.01 Hexacosanoyl CoA n C260CoA -> 0.01 ergosterol ester yeast specific + CoA | cytosol | - | ARE1 or ARE2 | -

Genes: ERG25, YEH2, ERG6, ERG20, ERG12, TGL1, YEH1, ERG9, MVD1, ARE1, ERG13, HMG2, HMG1, ERG11, NCP1, ERG3, CBR1, ERG5, CYB5, MCR1, ATG26, ERG7, ERG4, ERG26, ERG8, ERG1, ERG2, ARE2, BTS1, ERG27, IDI1, ERG24